Flagellar assembly - Yersinia enterocolitica subsp. palearctica 105.5R(r) (serotype:O:9)
KEGG pathway yep02040
Organism: Yersinia enterocolitica subsp. palearctica 105.5R(r) (serotype:O:9) (Prokaryotes > Bacteria > Enterobacteria > Yersinia)
Genes are placed on KEGG's reference pathway by orthology. The organism may not use every step.
Class: Cellular Processes > Cell motility

Genes:
YE105_C1721: flagellar hook-basal body protein FliE [K02408]
YE105_C3294: Flagellar hook-basal body complex protein FliE [K02408]
YE105_C1720: flagellar MS-ring protein [K02409]
YE105_C3293: Flagellar M-ring protein [K02409]
YE105_C1719: flagellar motor switch protein G [K02410]
YE105_C3292: Lateral flagellar motor switch (C ring) protein [K02410]
YE105_C1718: flagellar assembly protein H [K02411]
YE105_C3291: Lateral flagellar export/assembly protein [K02411]
YE105_C1717: flagellum-specific ATP synthase [K02412; EC 7.4.2.8]
YE105_C3290: ATPase, FliI/YscN family [K02412; EC 7.4.2.8]
YE105_C1716: flagellar biosynthesis chaperone [K02413]
YE105_C1715: flagellar hook-length control protein FliK [K02414]
YE105_C3264: Flagellar hook-length control protein FliK [K02414]
YE105_C1714: flagellar basal body-associated protein FliL [K02415]
YE105_C3263: Putative flagellar biogenesis protein [K02415]
YE105_C1713: flagellar motor switch protein FliM [K02416]
YE105_C3296: Flagellar motor switch protein [K02416]
YE105_C1712: flagellar motor switch protein FliN [K02417]
YE105_C3297: Flagellar switch protein [K02417]
YE105_C1711: flagellar protein FliO [K02418]
YE105_C1710: flagellar biosynthesis protein FliP [K02419]
YE105_C3298: Lateral flagellar export/assembly protein [K02419]
YE105_C1709: flagellar biosynthesis protein FliQ [K02420]
YE105_C3299: Lateral flagellar export/assembly protein [K02420]
YE105_C1708: flagellar biosynthesis protein FliR [K02421]
YE105_C3300: Flagellar biosynthesis protein fliR [K02421]
YE105_C1692: flagellar protein FlhE precursor [K03516]
YE105_C1691: flagellar biosynthesis protein FlhA [K02400]
YE105_C3302: Type III secretion FHIPEP protein [K02400]
YE105_C1690: flagellar biosynthesis protein FlhB [K02401]
YE105_C3301: Flagellar assembly protein [K02401]
YE105_C1696: flagellar basal body P-ring biosynthesis protein FlgA [K02386]
YE105_C3285: Flagella basal body P-ring formation protein FlgA [K02386]
YE105_C1697: flagellar basal body rod protein FlgB [K02387]
YE105_C3284: Flagellar basal-body rod protein FlgB [K02387]
YE105_C1698: flagellar basal body rod protein FlgC [K02388]
YE105_C3283: Flagellar basal-body rod protein [K02388]
YE105_C1699: flagellar basal body rod modification protein [K02389]
YE105_C3282: Basal-body rod modification protein [K02389]
YE105_C1700: flagellar hook protein FlgE [K02390]
YE105_C3281: Lateral flagellar hook protein [K02390]
YE105_C1701: flagellar basal body rod protein FlgF [K02391]
YE105_C3280: Flagellar basal-body rod protein FlgF [K02391]
YE105_C1702: flagellar basal-body rod protein FlgG [K02392]
YE105_C3279: Lateral flagellar rod protein [K02392]
YE105_C1703: flagellar basal body L-ring protein [K02393]
YE105_C3278: Lateral flagellar L-ring protein [K02393]
YE105_C1704: flagellar basal body P-ring protein [K02394]
YE105_C3277: Flagellar P-ring protein 1 [K02394]
YE105_C1705: flagellar rod assembly protein/muramidase FlgJ [K02395]
YE105_C3276: Flagellar protein [K02395]
YE105_C1706: flagellar hook-associated protein FlgK [K02396]
YE105_C3275: Flagellar hook-associated protein [K02396]
YE105_C1707: flagellar hook-associated protein FlgL [K02397]
YE105_C3274: hypothetical protein [K02397]
YE105_C1732: flagellin [K02406]
YE105_C1733: flagellin [K02406]
YE105_C1734: flagellin [K02406]
YE105_C3269: Putative flagellin FlaA [K02406]
YE105_C1731: flagellar capping protein [K02407]
YE105_C3267: Putative flagellar hook-associated protein [K02407]
YE105_C1730: flagellar protein FliS [K02422]
YE105_C3266: Flagellin-specific chaperon FliS [K02422]
YE105_C1729: flagellar biosynthesis protein FliT [K02423]
YE105_C1679: flagellar motor protein MotA [K02556]
YE105_C3261: Lateral flagellar motor protein A [K02556]
YE105_C1680: flagellar motor protein MotB [K02557]
YE105_C3260: Flagellar motor protein MotB [K02557]
YE105_C1695: anti-sigma28 factor FlgM [K02398]
YE105_C3286: Flagellar regulatory protein [K02398]
YE105_C1694: flagella synthesis protein FlgN [K02399]
YE105_C3287: Lateral flagellar chaperone protein [K02399]
YE105_C1739: cystine transporter subunit [K02424]
YE105_C1737: flagella biosynthesis protein FliZ [K02425]
YE105_C3381: RNA polymerase sigma factor RpoD [K03086]
YE105_C1677: transcriptional activator FlhD [K02403]
YE105_C1678: transcriptional activator FlhC [K02402]
YE105_C3467: RNA polymerase factor sigma-54 [K03092]
YE105_C3295: Sigma-54 dependent transcriptional regulator [K10943]
YE105_C1736: flagellar biosynthesis sigma factor [K02405]
YE105_C3262: Putative RNA polymerase sigma factor for flagellar operon [K02405]
